One subsystem of EMBL GEMs Corynebacterium halotolerans 307 CHAL, a genome-scale metabolic model of Corynebacterium halotolerans 307 CHAL: 31 reactions and 11 genes.
The model file names no subsystems; reactions are grouped by the subsystem or pathway that their identifiers have in BiGG, VMH, KEGG or MetaCyc, so a group may be only a fragment of its pathway.

1. Acetyl-CoA C-acyltransferase (decanoyl-CoA) (r), EC 2.3.1.9
   3-Oxododecanoyl-CoA + CoA -> Acetyl-CoA + Decanoyl-CoA (n-C10:0CoA)  (cytosol)
   Genes: WP_048742791.1 or WP_048744125.1

2. Acetyl-CoA C-acetyltransferase, EC 2.3.1.9
   2 Acetyl-CoA <-> Acetoacetyl-CoA + CoA  (cytosol)
   Genes: WP_048740312.1 or WP_048742791.1 or WP_048744125.1

3. 3-ketoacyl-CoA thiolase, EC 2.3.1.9
   Acetoacetyl-CoA + CoA -> 2 Acetyl-CoA  (cytosol)
   Genes: WP_048744125.1

4. Acetyl-CoA C-acyltransferase (butanoyl-CoA) (r), EC 2.3.1.9
   Acetyl-CoA + Butanoyl-CoA <-> 3-Oxohexanoyl-CoA + CoA  (cytosol)
   Genes: WP_048742791.1 or WP_048744125.1

5. Acetyl-CoA C-acyltransferase (hexanoyl-CoA) (r), EC 2.3.1.9
   Acetyl-CoA + Hexanoyl-CoA (n-C6:0CoA) <-> 3-Oxooctanoyl-CoA + CoA  (cytosol)
   Genes: WP_048742791.1 or WP_048744125.1

6. Acetyl-CoA C-acyltransferase (octanoyl-CoA) (r), EC 2.3.1.9
   Acetyl-CoA + Octanoyl-CoA (n-C8:0CoA) <-> 3-Oxodecanoyl-CoA + CoA  (cytosol)
   Genes: WP_048742791.1 or WP_048744125.1

7. Acetyl-CoA C-acyltransferase (dodecanoyl-CoA) (r), EC 2.3.1.9
   Acetyl-CoA + Dodecanoyl-CoA (n-C12:0CoA) <-> 3-Oxotetradecanoyl-CoA + CoA  (cytosol)
   Genes: WP_048742791.1 or WP_048744125.1

8. Acetyl-CoA C-acyltransferase (tetradecanoyl-CoA) (r), EC 2.3.1.9
   Acetyl-CoA + Tetradecanoyl-CoA (n-C14:0CoA) <-> 3-Oxohexadecanoyl-CoA + CoA  (cytosol)
   Genes: WP_048742791.1 or WP_048744125.1

9. Acetyl-CoA acyltransferase (hexadecanoyl-CoA), (r)
   3-Oxooctadecanoyl-CoA + CoA <-> Acetyl-CoA + Palmitoyl-CoA (n-C16:0CoA)  (cytosol)
   Genes: WP_048742791.1 or WP_048744125.1

10. Acetyl-CoA carboxylase, EC 6.4.1.2
   Acetyl-CoA + ATP + Bicarbonate -> ADP + H+ + Malonyl-CoA + Phosphate  (cytosol)
   Genes: WP_048740779.1 and WP_048741922.1

11. Malonyl-CoA-ACP transacylase, EC 2.3.1.86
   Acyl carrier protein + Malonyl-CoA <-> CoA + Malonyl-[acyl-carrier protein]  (cytosol)

12. Acyl-CoA dehydrogenase (hexadecanoyl-CoA), EC 1.3.99.3
   FAD + Palmitoyl-CoA (n-C16:0CoA) <-> FADH2 + Trans-Hexadec-2-enoyl-CoA  (cytosol)
   Genes: WP_048742488.1 or WP_048742794.1 or WP_048742799.1

13. 3-cis-2-trans-enoyl-CoA isomerase, EC 5.3.3.8
   Hexadecenoyl-CoA (n-C16:1CoA) <-> Trans-Hexadec-2-enoyl-CoA  (cytosol)
   Genes: WP_048744518.1 or WP_082144238.1

14. 3-hydroxyacyl-CoA dehydratase (3-hydroxyhexadecanoyl-CoA), EC 4.2.1.74
   (S)-3-Hydroxyhexadecanoyl-CoA <-> H2O + Trans-Hexadec-2-enoyl-CoA  (cytosol)
   Genes: WP_048742485.1 or WP_048744518.1 or WP_082144238.1

15. Acyl-CoA dehydrogenase (decanoyl-CoA), EC 1.3.99.3
   Decanoyl-CoA (n-C10:0CoA) + FAD <-> Trans-Dec-2-enoyl-CoA + FADH2  (cytosol)
   Genes: WP_048742488.1 or WP_048742794.1 or WP_048742799.1

16. 3-hydroxyacyl-CoA dehydratase (3-hydroxydecanoyl-CoA), EC 4.2.1.74
   (S)-3-Hydroxydecanoyl-CoA <-> Trans-Dec-2-enoyl-CoA + H2O  (cytosol)
   Genes: WP_048742485.1 or WP_048744518.1 or WP_082144238.1

17. Acyl-CoA dehydrogenase (butanoyl-CoA), EC 1.3.99.3
   Butanoyl-CoA + FAD <-> Crotonoyl-CoA + FADH2  (cytosol)
   Genes: WP_048742488.1 or WP_048742794.1 or WP_048742799.1

18. 3-hydroxyacyl-CoA dehydratase (3-hydroxybutanoyl-CoA), EC 4.2.1.55
   (S)-3-Hydroxybutanoyl-CoA <-> Crotonoyl-CoA + H2O  (cytosol)
   Genes: WP_048742485.1 or WP_048744518.1 or WP_082144238.1

19. Acyl-CoA dehydrogenase (hexanoyl-CoA), EC 1.3.99.3
   FAD + Hexanoyl-CoA (n-C6:0CoA) <-> FADH2 + Trans-Hex-2-enoyl-CoA  (cytosol)
   Genes: WP_048742488.1 or WP_048742794.1 or WP_048742799.1

20. 3-hydroxyacyl-CoA dehydratase (3-hydroxyhexanoyl-CoA), EC 4.2.1.74
   (S)-3-Hydroxyhexanoyl-CoA <-> H2O + Trans-Hex-2-enoyl-CoA  (cytosol)
   Genes: WP_048742485.1 or WP_048744518.1 or WP_082144238.1

21. Acyl-CoA dehydrogenase (octanoyl-CoA), EC 1.3.99.3
   FAD + Octanoyl-CoA (n-C8:0CoA) <-> FADH2 + Trans-Oct-2-enoyl-CoA  (cytosol)
   Genes: WP_048742488.1 or WP_048742794.1 or WP_048742799.1

22. 3-hydroxyacyl-CoA dehydratase (3-hydroxyoctanoyl-CoA), EC 4.2.1.74
   (S)-3-Hydroxyoctanoyl-CoA <-> H2O + Trans-Oct-2-enoyl-CoA  (cytosol)
   Genes: WP_048742485.1 or WP_048744518.1 or WP_082144238.1

23. Acyl-CoA dehydrogenase (dodecanoyl-CoA), EC 1.3.99.3
   Dodecanoyl-CoA (n-C12:0CoA) + FAD -> Trans-Dodec-2-enoyl-CoA + FADH2  (cytosol)
   Genes: WP_048742488.1 or WP_048742794.1 or WP_048742799.1

24. 3-hydroxyacyl-CoA dehydratase (3-hydroxydodecanoyl-CoA), EC 4.2.1.74
   (S)-3-Hydroxydodecanoyl-CoA <-> Trans-Dodec-2-enoyl-CoA + H2O  (cytosol)
   Genes: WP_048742485.1 or WP_048744518.1 or WP_082144238.1

25. Acyl-CoA dehydrogenase (tetradecanoyl-CoA), EC 1.3.99.3
   FAD + Tetradecanoyl-CoA (n-C14:0CoA) <-> FADH2 + Trans-Tetradec-2-enoyl-CoA  (cytosol)
   Genes: WP_048742488.1 or WP_048742794.1 or WP_048742799.1

26. 3-cis-2-trans-enoyl-CoA isomerase, EC 5.3.3.8
   Tetradecenoyl-CoA (n-C14:1CoA) <-> Trans-Tetradec-2-enoyl-CoA  (cytosol)
   Genes: WP_048744518.1 or WP_082144238.1

27. 3-hydroxyacyl-CoA dehydratase (3-hydroxytetradecanoyl-CoA), EC 4.2.1.74
   (S)-3-Hydroxytetradecanoyl-CoA <-> H2O + Trans-Tetradec-2-enoyl-CoA  (cytosol)
   Genes: WP_048742485.1 or WP_048744518.1 or WP_082144238.1

28. Acyl-CoA dehydrogenase (octadecanoyl-CoA)
   FAD + Stearoyl-CoA (n-C18:0CoA) <-> FADH2 + Trans-Octadec-2-enoyl-CoA  (cytosol)
   Genes: WP_048742488.1 or WP_048742794.1 or WP_048742799.1

29. 3-cis-2-trans-enoyl-CoA isomerase, EC 5.3.3.8
   Octadecenoyl-CoA (n-C18:1CoA) <-> Trans-Octadec-2-enoyl-CoA  (cytosol)
   Genes: WP_048744518.1 or WP_082144238.1

30. 3-hydroxyacyl-CoA dehydratase (3-hydroxyoctadecanoyl-CoA), EC 4.2.1.134
   (S)-3-Hydroxyoctadecanoyl-CoA <-> H2O + Trans-Octadec-2-enoyl-CoA  (cytosol)
   Genes: WP_048744518.1 or WP_082144238.1

31. 3-hydroxyacyl-CoA dehydrogenase (3-oxooctadecanoyl-CoA), peroxisomal, EC 1.1.1.35
   3-Oxooctadecanoyl-CoA + H+ + NADH <-> (S)-3-Hydroxyoctadecanoyl-CoA + NAD+  (cytosol)

Subsystem: Membrane Lipid Metabolism